dimethyl sulfide biosynthesis from methionine in Isoalcanivorax pacificus
Subsystem of Alcanivorax-pacificus (paromita98/RECONSTRUCTION-OF-GENOME-SCALE-METABOLIC-MODEL), a genome-scale metabolic model of Isoalcanivorax pacificus. It holds 4 reactions and 2 genes.

reaction | equation | compartment | EC | gene rule | PMID
L-methionine methanethiol-lyase (deaminating;2-oxobutanoate-forming) | H2O + L-Methionine -> NH3 + MTTL + 2-Oxobutyrate | cytosol | 4.4.1.11 | NZ_CP004387_1_1842771_1843877 or NZ_CP004387_1_3872890_3871643 | -
Selenomethionine methanethiol-lyase (deaminating) | H2O + Selenomethionine <-> NH3 + 2-Oxobutyrate + Methaneselenol | cytosol | 4.4.1.11 | NZ_CP004387_1_1842771_1843877 or NZ_CP004387_1_3872890_3871643 | -
L-methionine methanethiol-lyase | L-Methionine <-> MTTL + 2-Aminobut-2-enoate | cytosol | 4.4.1.11 | NZ_CP004387_1_1842771_1843877 or NZ_CP004387_1_3872890_3871643 | -
2-Aminobut-2-enoate aminohydrolase (spontaneous) | H2O + 2-Aminobut-2-enoate -> NH3 + 2-Oxobutyrate | cytosol | 4.4.1.2 | NZ_CP004387_1_1842771_1843877 or NZ_CP004387_1_3872890_3871643 | -